De Novo Triacylglycerol Biosynthesis TG(10:0/i-22:0/a-21:0) (SMP0032367, PW033266)

Organism: Homo sapiens
Category: Metabolite Pathway / Metabolic

Description:
A triglyceride (TG, triacylglycerol, TAG, or triacylglyceride) is an ester derived from glycerol and three fatty acids. Triglycerides are the main constituents of body fat in humans and other animals, as well as vegetable fat. They are also present in the blood to enable the bidirectional transference of adipose fat and blood glucose from the liver, and are a major component of human skin oils. (Wikipedia) De novo biosynthesis of triglycerides is also known as the phosphatidic acid pathway, and it is mainly associated with the liver and adipose tissue. All membrane-localized enzymes are coloured dark green in the image. First, dihydroxyacetone phosphate (or glycerone phosphate) from glycolysis is used by the cytosolic enzyme glycerol-3-phosphate dehydrogenase [NAD(+)] to synthesize sn-glycerol 3-phosphate. Second, the mitochondrial outer membrane enzyme glycerol-3-phosphate acyltransferase esterifies an acyl-group to the sn-1 position of sn-glycerol 3-phosphate to form 1-acyl-sn-glycerol 3-phosphate (lysophosphatidic acid or LPA). The next three steps are localized to the endoplasmic reticulum membrane. The enzyme 1-acyl-sn-glycerol-3-phosphate acyltransferase converts LPA into phosphatidic acid (1,2-diacyl-sn-glycerol 3-phosphate) by esterifying an acyl-group to the sn-2 position of the glycerol backbone. Next, magnesium-dependent phosphatidate phosphatase catalyzes the conversion of phosphatidic acid into diacylglycerol. Last, the enzyme diacylglycerol O-acyltransferase synthesizes triacylglycerol from diacylglycerol and a fatty acyl-CoA.

Reactions:
1. NADH + Dihydroxyacetone phosphate + Hydrogen Ion => NAD + Glycerol 3-phosphate; enzyme: Glycerol-3-phosphate dehydrogenase [NAD(+)], cytoplasmic (GPD1)
2. Decanoyl-CoA + Glycerol 3-phosphate => Coenzyme A + LPA(10:0/0:0); enzyme: Glycerol-3-phosphate acyltransferase 1, mitochondrial (GPAM)
3. LPA(10:0/0:0) + Isodocosanoyl-CoA => Coenzyme A + PA(10:0/i-22:0); enzyme: 1-acyl-sn-glycerol-3-phosphate acyltransferase alpha (AGPAT1)
4. Water + PA(10:0/i-22:0) => DG(10:0/i-22:0/0:0) + Phosphate; enzyme: Phosphatidate phosphatase LPIN1 (LPIN1)
5. Anteisoheneicosanoyl-CoA + DG(10:0/i-22:0/0:0) => Coenzyme A + TG(10:0/i-22:0/a-21:0); enzyme: Diacylglycerol O-acyltransferase 1 (DGAT1)

Linked pathways:
Glycolysis via Dihydroxyacetone phosphate

Proteins:
Glycerol-3-phosphate acyltransferase 1, mitochondrial (GPAM, Q9HCL2); Glycerol-3-phosphate dehydrogenase [NAD(+)], cytoplasmic (GPD1, P21695); 1-acyl-sn-glycerol-3-phosphate acyltransferase alpha (AGPAT1, Q99943); Diacylglycerol O-acyltransferase 1 (DGAT1, O75907); Phosphatidate phosphatase LPIN1 (LPIN1, Q14693)

Metabolites:
Anteisoheneicosanoyl-CoA; Coenzyme A; DG(10:0/i-22:0/0:0); Decanoyl-CoA; Dihydroxyacetone phosphate; Glycerol 3-phosphate; Hydrogen Ion; Isodocosanoyl-CoA; LPA(10:0/0:0); NAD; NADH; PA(10:0/i-22:0); Phosphate; TG(10:0/i-22:0/a-21:0); Water

References:
PMID 18238778, PMID 21873652, PMID 16214399, PMID 8944226, PMID 24549054, PMID 7772607, PMID 14702039, PMID 17974005